2-Oxocarboxylic acid metabolism - Tautonia plasticadhaerens
KEGG pathway tpla01210
Organism: Tautonia plasticadhaerens (Prokaryotes > Bacteria > Planctomycetota > Tautonia)
The steps and any description are KEGG's general ones. This genome's genes are matched to them by orthology.
Class: Pathway map

Valine/isoleucine biosynthesis, pyruvate => valine / 2-oxobutanoate => isoleucine (module M00019, complete in this genome)
1) Pyruvate => (S)-2-Acetolactate. (S)-2-Acetolactate + CO2 <=> 2 Pyruvate (R00226, EC 2.2.1.6). Catalysed by acetolactate synthase I/II/III large subunit: ilvG_2 (ElP_26860), ilvB_2 (ElP_33740); acetolactate synthase I/III small subunit: ilvH (ElP_29980).
2) (S)-2-Acetolactate <=> 3-Hydroxy-3-methyl-2-oxobutanoic acid (R05071, EC 1.1.1.86). Catalysed by ketol-acid reductoisomerase: ilvC (ElP_30030).
3) 3-Hydroxy-3-methyl-2-oxobutanoic acid => (R)-2,3-Dihydroxy-3-methylbutanoate. (R)-2,3-Dihydroxy-3-methylbutanoate + NADP+ <=> 3-Hydroxy-3-methyl-2-oxobutanoic acid + NADPH + H+ (R04440, EC 1.1.1.86). Catalysed by ketol-acid reductoisomerase: ilvC.
  Alternative to steps 2-3: (S)-2-Acetolactate => (R)-2,3-Dihydroxy-3-methylbutanoate. (R)-2,3-Dihydroxy-3-methylbutanoate + NADP+ <=> (S)-2-Acetolactate + NADPH + H+ (R04439, EC 1.1.1.86). Catalysed by ketol-acid reductoisomerase: ilvC.
4) (R)-2,3-Dihydroxy-3-methylbutanoate => 3-Methyl-2-oxobutanoic acid. (R)-2,3-Dihydroxy-3-methylbutanoate <=> 3-Methyl-2-oxobutanoic acid + H2O (R04441, EC 4.2.1.9). Catalysed by dihydroxy-acid dehydratase: ilvD_1 (ElP_49490).
5) 3-Methyl-2-oxobutanoic acid <=> L-Valine. L-Valine + 2-Oxoglutarate <=> 3-Methyl-2-oxobutanoic acid + L-Glutamate (R01214, EC 2.6.1.42). Catalysed by branched-chain amino acid aminotransferase: ilvE_1 (ElP_04830), ilvE_3 (ElP_12680).
6) New starting compound: 2-Oxobutanoate => (S)-2-Aceto-2-hydroxybutanoate. Pyruvate + 2-Oxobutanoate <=> (S)-2-Aceto-2-hydroxybutanoate + CO2 (R08648, EC 2.2.1.6). Catalysed by acetolactate synthase I/II/III large subunit: ilvG_2, ilvB_2; acetolactate synthase I/III small subunit: ilvH.
7) (S)-2-Aceto-2-hydroxybutanoate <=> (R)-3-Hydroxy-3-methyl-2-oxopentanoate (R05069, EC 1.1.1.86). Catalysed by ketol-acid reductoisomerase: ilvC.
8) (R)-3-Hydroxy-3-methyl-2-oxopentanoate => (R)-2,3-Dihydroxy-3-methylpentanoate. (R)-2,3-Dihydroxy-3-methylpentanoate + NADP+ <=> (R)-3-Hydroxy-3-methyl-2-oxopentanoate + NADPH + H+ (R05068, EC 1.1.1.86). Catalysed by ketol-acid reductoisomerase: ilvC.
9) (R)-2,3-Dihydroxy-3-methylpentanoate => (S)-3-Methyl-2-oxopentanoic acid. (R)-2,3-Dihydroxy-3-methylpentanoate <=> (S)-3-Methyl-2-oxopentanoic acid + H2O (R05070, EC 4.2.1.9). Catalysed by dihydroxy-acid dehydratase: ilvD_1.
10) (S)-3-Methyl-2-oxopentanoic acid <=> L-Isoleucine. L-Isoleucine + 2-Oxoglutarate <=> (S)-3-Methyl-2-oxopentanoic acid + L-Glutamate (R02199, EC 2.6.1.42). Catalysed by branched-chain amino acid aminotransferase: ilvE_1, ilvE_3.

Citrate cycle, first carbon oxidation, oxaloacetate => 2-oxoglutarate (module M00010, complete in this genome)
1) Oxaloacetate + Acetyl-CoA => Citrate. Citrate + CoA <=> Acetyl-CoA + H2O + Oxaloacetate (R00351, EC 2.3.3.5). Catalysed by 2-methylcitrate synthase: citZ (ElP_39970), gltA_2 (ElP_54090).
2) Citrate => Isocitrate. Citrate <=> cis-Aconitate + H2O (R01325, EC 4.2.1.3). Catalysed by aconitate hydratase A / 2-methylisocitrate dehydratase: acnA (ElP_65270). Then: Isocitrate <=> cis-Aconitate + H2O (R01900, EC 4.2.1.3). Catalysed by aconitate hydratase A / 2-methylisocitrate dehydratase: acnA. Alternatively: Citrate <=> Isocitrate (R01324, EC 4.2.1.3). Catalysed by aconitate hydratase A / 2-methylisocitrate dehydratase: acnA.
3) Isocitrate => 2-Oxoglutarate. Isocitrate + NADP+ <=> Oxalosuccinate + NADPH + H+ (R01899, EC 1.1.1.42). Catalysed by isocitrate dehydrogenase: icd (ElP_61060). Then: Oxalosuccinate <=> 2-Oxoglutarate + CO2 (R00268, EC 1.1.1.42). Catalysed by isocitrate dehydrogenase: icd. Alternatively: Isocitrate + NADP+ <=> 2-Oxoglutarate + CO2 + NADPH + H+ (R00267, EC 1.1.1.42). Catalysed by isocitrate dehydrogenase: icd. Alternatively: Isocitrate + NAD+ <=> 2-Oxoglutarate + CO2 + NADH + H+ (R00709, EC 1.1.1.41). Catalysed by isocitrate dehydrogenase (NAD+): hicd (ElP_62840).

Ornithine biosynthesis, glutamate => ornithine (module M00028, complete in this genome)
1) L-Glutamate => N-Acetyl-L-glutamate. Acetyl-CoA + L-Glutamate <=> CoA + N-Acetyl-L-glutamate (R00259, EC 2.3.1.1). Catalysed by amino-acid N-acetyltransferase: argA (ElP_31510); glutamate N-acetyltransferase / amino-acid N-acetyltransferase: argJ (ElP_17940).
2) N-Acetyl-L-glutamate => N-Acetyl-L-glutamate 5-phosphate. ATP + N-Acetyl-L-glutamate <=> ADP + N-Acetyl-L-glutamate 5-phosphate (R02649, EC 2.7.2.8). Catalysed by acetylglutamate kinase: argB (ElP_17860).
3) N-Acetyl-L-glutamate 5-phosphate => N-Acetyl-L-glutamate 5-semialdehyde. N-Acetyl-L-glutamate 5-semialdehyde + Orthophosphate + NADP+ <=> N-Acetyl-L-glutamate 5-phosphate + NADPH + H+ (R03443, EC 1.2.1.38). Catalysed by N-acetyl-gamma-glutamyl-phosphate reductase: argC (ElP_09340).
4) N-Acetyl-L-glutamate 5-semialdehyde => N-Acetylornithine. N-Acetylornithine + 2-Oxoglutarate <=> N-Acetyl-L-glutamate 5-semialdehyde + L-Glutamate (R02283, EC 2.6.1.11). Catalysed by acetylornithine/N-succinyldiaminopimelate aminotransferase: argD (ElP_17870).
5) N-Acetylornithine => L-Ornithine. N-Acetylornithine + H2O <=> Acetate + L-Ornithine (R00669, EC 3.5.1.16). Catalysed by acetylornithine deacetylase: argE (ElP_15250), ElP_45130. Alternatively: N-Acetylornithine + L-Glutamate <=> L-Ornithine + N-Acetyl-L-glutamate (R02282, EC 2.3.1.35). Catalysed by glutamate N-acetyltransferase / amino-acid N-acetyltransferase: argJ.

Leucine biosynthesis, 2-oxoisovalerate => 2-oxoisocaproate (module M00432, complete in this genome)
1) 3-Methyl-2-oxobutanoic acid + Acetyl-CoA => alpha-Isopropylmalate. alpha-Isopropylmalate + CoA <=> Acetyl-CoA + 3-Methyl-2-oxobutanoic acid + H2O (R01213, EC 2.3.3.13). Catalysed by 2-isopropylmalate synthase: leuA_1 (ElP_12030), leuA_2 (ElP_66280).
2) alpha-Isopropylmalate => (2R,3S)-3-Isopropylmalate. alpha-Isopropylmalate <=> 2-Isopropylmaleate + H2O (R03968, EC 4.2.1.33). Catalysed by 3-isopropylmalate/(R)-2-methylmalate dehydratase large subunit: leuC (ElP_60510); 3-isopropylmalate/(R)-2-methylmalate dehydratase small subunit: leuD1 (ElP_60540). Then: (2R,3S)-3-Isopropylmalate <=> 2-Isopropylmaleate + H2O (R04001, EC 4.2.1.33). Catalysed by 3-isopropylmalate/(R)-2-methylmalate dehydratase large subunit: leuC; 3-isopropylmalate/(R)-2-methylmalate dehydratase small subunit: leuD1.
3) (2R,3S)-3-Isopropylmalate => 4-Methyl-2-oxopentanoate. (2R,3S)-3-Isopropylmalate + NAD+ <=> (2S)-2-Isopropyl-3-oxosuccinate + NADH + H+ (R04426, EC 1.1.1.85). Catalysed by 3-isopropylmalate dehydrogenase: dmlA (ElP_37290). Then: 4-Methyl-2-oxopentanoate + CO2 <=> (2S)-2-Isopropyl-3-oxosuccinate (R01652). Non-enzymatic.

Pyruvate oxidation, pyruvate => acetyl-CoA (module M00307, complete in this genome)
1) Pyruvate + Thiamin diphosphate => 2-(alpha-Hydroxyethyl)thiamine diphosphate. Pyruvate + Thiamin diphosphate <=> 2-(alpha-Hydroxyethyl)thiamine diphosphate + CO2 (R00014, EC 1.2.4.1, 2.2.1.6). Catalysed by pyruvate dehydrogenase E1 component subunit alpha: acoA (ElP_65260); pyruvate dehydrogenase E1 component subunit beta: bfmBAB_2 (ElP_65250); acetolactate synthase I/II/III large subunit: ilvG_2, ilvB_2; acetolactate synthase I/III small subunit: ilvH.
2) 2-(alpha-Hydroxyethyl)thiamine diphosphate + Enzyme N6-(lipoyl)lysine <=> [Dihydrolipoyllysine-residue acetyltransferase] S-acetyldihydrolipoyllysine + Thiamin diphosphate (R03270, EC 1.2.4.1). Catalysed by pyruvate dehydrogenase E1 component subunit alpha: acoA; pyruvate dehydrogenase E1 component subunit beta: bfmBAB_2.
3) [Dihydrolipoyllysine-residue acetyltransferase] S-acetyldihydrolipoyllysine => Acetyl-CoA + Enzyme N6-(dihydrolipoyl)lysine. Acetyl-CoA + Enzyme N6-(dihydrolipoyl)lysine <=> CoA + [Dihydrolipoyllysine-residue acetyltransferase] S-acetyldihydrolipoyllysine (R02569, EC 2.3.1.12). Catalysed by pyruvate dehydrogenase E2 component (dihydrolipoyllysine-residue acetyltransferase): pdhC (ElP_65240).
  Alternative to steps 1-3: Pyruvate => Acetyl-CoA. Pyruvate + CoA + NAD+ <=> Acetyl-CoA + CO2 + NADH + H+ (R00209, EC 1.2.1.104). Catalysed by pyruvate dehydrogenase E1 component subunit alpha: acoA; pyruvate dehydrogenase E1 component subunit beta: bfmBAB_2; dihydrolipoyl dehydrogenase: lpd3 (ElP_65190), lpd (ElP_65210); pyruvate dehydrogenase E2 component (dihydrolipoyllysine-residue acetyltransferase): pdhC. Alternatively: 2 Reduced ferredoxin + Acetyl-CoA + CO2 + 2 H+ <=> 2 Oxidized ferredoxin + Pyruvate + CoA (R01196, EC 1.2.7.1, 1.2.7.11). Catalysed by 2-oxoglutarate/2-oxoacid ferredoxin oxidoreductase subunit alpha: korA (ElP_31090); 2-oxoglutarate/2-oxoacid ferredoxin oxidoreductase subunit beta: korB (ElP_31080); pyruvate-ferredoxin/flavodoxin oxidoreductase: nifJ (ElP_32910). Alternatively: Pyruvate + CoA + Oxidized flavodoxin <=> Acetyl-CoA + CO2 + Reduced flavodoxin (R10866, EC 1.2.8.1). Catalysed by pyruvate-ferredoxin/flavodoxin oxidoreductase: nifJ.
4) Enzyme N6-(dihydrolipoyl)lysine => Enzyme N6-(lipoyl)lysine. Enzyme N6-(dihydrolipoyl)lysine + NAD+ <=> Enzyme N6-(lipoyl)lysine + NADH + H+ (R07618, EC 1.8.1.4). Catalysed by dihydrolipoyl dehydrogenase: lpd3, lpd.

Isoleucine biosynthesis, pyruvate => 2-oxobutanoate (module M00535, partly present)
1) Pyruvate => (R)-2-Methylmalate. Reaction R07399. No gene is listed for this step.
2) (R)-2-Methylmalate => 2-Methylmaleate. (R)-2-Methylmalate <=> 2-Methylmaleate + H2O (R03896, EC 4.2.1.35). Catalysed by 3-isopropylmalate/(R)-2-methylmalate dehydratase large subunit: leuC; 3-isopropylmalate/(R)-2-methylmalate dehydratase small subunit: leuD1.
3) 2-Methylmaleate => D-erythro-3-Methylmalate. 2-Methylmaleate + H2O <=> D-erythro-3-Methylmalate (R03898, EC 4.2.1.35). Catalysed by 3-isopropylmalate/(R)-2-methylmalate dehydratase large subunit: leuC; 3-isopropylmalate/(R)-2-methylmalate dehydratase small subunit: leuD1.
4) D-erythro-3-Methylmalate => 2-Oxobutanoate. 2-Oxobutanoate + CO2 + NADH + H+ <=> D-erythro-3-Methylmalate + NAD+ (R00994, EC 1.1.1.85). Catalysed by 3-isopropylmalate dehydrogenase: dmlA.

Further reactions
  L-Aspartate => 4-Phospho-L-aspartate. ATP + L-Aspartate <=> ADP + 4-Phospho-L-aspartate (R00480, EC 2.7.2.4). Catalysed by aspartate kinase: lysC (ElP_10310).
  4-Phospho-L-aspartate => L-Aspartate 4-semialdehyde. L-Aspartate 4-semialdehyde + Orthophosphate + NADP+ <=> 4-Phospho-L-aspartate + NADPH + H+ (R02291, EC 1.2.1.11). Catalysed by aspartate-semialdehyde dehydrogenase: asd (ElP_08100).
  Links 2-Oxoglutarate + L-Phenylalanine and L-Glutamate + Phenylpyruvate. L-Phenylalanine + 2-Oxoglutarate <=> Phenylpyruvate + L-Glutamate (R00694, EC 2.6.1.1). Catalysed by aspartate aminotransferase: ElP_33170.
  Links 2-Oxoglutarate + L-Tyrosine and L-Glutamate + 3-(4-Hydroxyphenyl)pyruvate. L-Tyrosine + 2-Oxoglutarate <=> 3-(4-Hydroxyphenyl)pyruvate + L-Glutamate (R00734, EC 2.6.1.1). Catalysed by aspartate aminotransferase: ElP_33170.
  2-Oxoglutarate => Succinyl-CoA. 2 Reduced ferredoxin + Succinyl-CoA + CO2 + 2 H+ <=> 2 Oxidized ferredoxin + 2-Oxoglutarate + CoA (R01197, EC 1.2.7.11, 1.2.7.3). Catalysed by 2-oxoglutarate/2-oxoacid ferredoxin oxidoreductase subunit alpha: korA; 2-oxoglutarate/2-oxoacid ferredoxin oxidoreductase subunit beta: korB.
  2-Oxoglutarate => Succinyl-CoA. 2-Oxoglutarate + CoA + NAD+ <=> Succinyl-CoA + CO2 + NADH + H+ (R08549, EC 1.2.1.105). Catalysed by 2-oxoglutarate dehydrogenase E1 component: kgd (ElP_65160); dihydrolipoyl dehydrogenase: lpd3, lpd; 2-oxoglutarate dehydrogenase E2 component (dihydrolipoamide succinyltransferase): sucB (ElP_65180).
  2-Oxoadipate => Glutaryl-CoA. 2-Oxoadipate + CoA + NAD+ <=> Glutaryl-CoA + CO2 + NADH + H+ (R01933, EC 1.2.1.-). Catalysed by dihydrolipoyl dehydrogenase: lpd3, lpd; 2-oxoglutarate dehydrogenase E2 component (dihydrolipoamide succinyltransferase): sucB.
  2-Oxoadipate <=> L-2-Aminoadipate. L-2-Aminoadipate + 2-Oxoglutarate <=> 2-Oxoadipate + L-Glutamate (R01939, EC 2.6.1.39). Catalysed by 2-aminoadipate transaminase: lysN (ElP_33120).
  3-Methyl-2-oxobutanoic acid => 2-Methylpropanoyl-CoA. 3-Methyl-2-oxobutanoic acid + CoA + NAD+ <=> 2-Methylpropanoyl-CoA + CO2 + NADH + H+ (R01210, EC 1.2.1.25). Catalysed by dihydrolipoyl dehydrogenase: lpd3, lpd; 2-oxoisovalerate dehydrogenase E1 component: bfmBAB_1 (ElP_46270).
  2-Oxobutanoate <=> (S)-2-Aminobutanoate. (S)-2-Aminobutanoate + 2-Oxoglutarate <=> 2-Oxobutanoate + L-Glutamate (R10991, EC 2.6.1.42). Catalysed by branched-chain amino acid aminotransferase: ilvE_1, ilvE_3.
  (S)-3-Methyl-2-oxopentanoic acid => (S)-2-Methylbutanoyl-CoA. (S)-3-Methyl-2-oxopentanoic acid + CoA + NAD+ <=> (S)-2-Methylbutanoyl-CoA + CO2 + NADH + H+ (R03171, EC 1.2.1.25). Catalysed by dihydrolipoyl dehydrogenase: lpd3, lpd; 2-oxoisovalerate dehydrogenase E1 component: bfmBAB_1.
  Oxaloacetate <=> L-Aspartate. L-Aspartate + 2-Oxoglutarate <=> Oxaloacetate + L-Glutamate (R00355, EC 2.6.1.1). Catalysed by aspartate aminotransferase: ElP_33170.
  alpha-Isopropylmalate => (2R,3S)-3-Isopropylmalate. (2R,3S)-3-Isopropylmalate <=> alpha-Isopropylmalate (R10170, EC 4.2.1.33). Catalysed by 3-isopropylmalate/(R)-2-methylmalate dehydratase large subunit: leuC; 3-isopropylmalate/(R)-2-methylmalate dehydratase small subunit: leuD1.
  (2R,3S)-3-Isopropylmalate => 4-Methyl-2-oxopentanoate. (2R,3S)-3-Isopropylmalate + NAD+ <=> 4-Methyl-2-oxopentanoate + CO2 + NADH + H+ (R10052, EC 1.1.1.85). Catalysed by 3-isopropylmalate dehydrogenase: dmlA.
  4-Methyl-2-oxopentanoate <=> L-Leucine. L-Leucine + 2-Oxoglutarate <=> 4-Methyl-2-oxopentanoate + L-Glutamate (R01090, EC 2.6.1.42). Catalysed by branched-chain amino acid aminotransferase: ilvE_1, ilvE_3.
  4-Methyl-2-oxopentanoate => 3-Methylbutanoyl-CoA. 4-Methyl-2-oxopentanoate + CoA + NAD+ <=> 3-Methylbutanoyl-CoA + CO2 + NADH + H+ (R01651, EC 1.2.1.25). Catalysed by dihydrolipoyl dehydrogenase: lpd3, lpd; 2-oxoisovalerate dehydrogenase E1 component: bfmBAB_1.
  L-Alanine <=> Pyruvate. L-Alanine + Glyoxylate <=> Pyruvate + Glycine (R00369, EC 2.6.1.44, 2.6.1.-). Catalysed by alanine-glyoxylate transaminase / serine-glyoxylate transaminase / serine-pyruvate transaminase: pucG (ElP_17280); 2-aminoadipate transaminase: lysN.
  2-(2'-Methylthio)ethylmalic acid <=> 3-(2'-Methylthio)ethylmalic acid (R08620, EC 4.2.1.170). Catalysed by 3-isopropylmalate/(R)-2-methylmalate dehydratase large subunit: leuC.
  Links 2-Oxo-5-methylthiopentanoic acid and Homomethionine. 2-Oxo-5-methylthiopentanoic acid + L-Amino acid <=> Homomethionine + 2-Oxo acid (R08622, EC 2.6.1.-). Catalysed by branched-chain amino acid aminotransferase: ilvE_1, ilvE_3.
  2-(3'-Methylthio)propylmalic acid <=> 3-(3'-Methylthio)propylmalic acid (R08624, EC 4.2.1.170). Catalysed by 3-isopropylmalate/(R)-2-methylmalate dehydratase large subunit: leuC.
  Links 2-Oxo-6-methylthiohexanoic acid and Dihomomethionine. 2-Oxo-6-methylthiohexanoic acid + L-Amino acid <=> Dihomomethionine + 2-Oxo acid (R08626, EC 2.6.1.-). Catalysed by branched-chain amino acid aminotransferase: ilvE_1, ilvE_3.
  2-(4'-Methylthio)butylmalic acid <=> 3-(4'-Methylthio)butylmalic acid (R08628, EC 4.2.1.170). Catalysed by 3-isopropylmalate/(R)-2-methylmalate dehydratase large subunit: leuC.
  2-(5'-Methylthio)pentylmalic acid <=> 3-(5'-Methylthio)pentylmalic acid (R08634, EC 4.2.1.170). Catalysed by 3-isopropylmalate/(R)-2-methylmalate dehydratase large subunit: leuC.
  2-(6'-Methylthio)hexylmalic acid <=> 3-(6'-Methylthio)hexylmalic acid (R08641, EC 4.2.1.170). Catalysed by 3-isopropylmalate/(R)-2-methylmalate dehydratase large subunit: leuC.
  2-(7'-Methylthio)heptylmalic acid <=> 3-(7'-Methylthio)heptylmalic acid (R08645, EC 4.2.1.170). Catalysed by 3-isopropylmalate/(R)-2-methylmalate dehydratase large subunit: leuC.

Modules complete in this genome
  Valine/isoleucine biosynthesis, pyruvate => valine / 2-oxobutanoate => isoleucine (M00019)
  Ornithine biosynthesis, glutamate => ornithine (M00028)
  Citrate cycle, first carbon oxidation, oxaloacetate => 2-oxoglutarate (M00010)
  Citrate cycle, second carbon oxidation, 2-oxoglutarate => oxaloacetate (M00011)
  Leucine biosynthesis, 2-oxoisovalerate => 2-oxoisocaproate (M00432)
  Pyruvate oxidation, pyruvate => acetyl-CoA (M00307)
